One subsystem of EMBL GEMs Eubacterium oxidoreducens DSM 3217, a genome-scale metabolic model of Eubacterium oxidoreducens DSM 3217: 3 reactions and 2 genes.
The model file names no subsystems; reactions are grouped by the subsystem or pathway that their identifiers have in BiGG, VMH, KEGG or MetaCyc, so a group may be only a fragment of its pathway.

1. Dihydropyrimidinase (5,6-dihydrouracil), EC 3.5.2.2
   5,6-dihydrouracil + H2O -> H+ + N-Carbamoyl-beta-alanine  (cytosol)

2. B-ureidopropionase, EC 3.5.1.6
   2 H+ + H2O + N-Carbamoyl-beta-alanine -> Beta-Alanine + CO2 + Ammonium  (cytosol)
   Genes: WP_090174677.1

3. Dihydrouracil dehydrogenase (NADP), EC 1.3.1.2
   5,6-dihydrouracil + Nicotinamide adenine dinucleotide phosphate <-> H+ + Nicotinamide adenine dinucleotide phosphate - reduced + Uracil  (cytosol)
   Genes: WP_090174678.1

Genes: WP_090174678.1, WP_090174677.1

Subsystem: Pyrimidine catabolism